Pathway: One carbon pool by folate - Clostridium botulinum B Eklund 17B (NRP)
KEGG pathway cbk00670
Organism: Clostridium botulinum B Eklund 17B (NRP) (Prokaryotes > Bacteria > Clostridia > Clostridium)
Derived from the reference map by orthology, which does not show that the pathway is active here.
Class: Metabolism > Metabolism of cofactors and vitamins

C1-unit interconversion, prokaryotes (module M00140, complete in this genome)
Step 1: Tetrahydrofolate <=> 5,10-Methylenetetrahydrofolate. 5,10-Methylenetetrahydrofolate + Glycine + H2O <=> Tetrahydrofolate + L-Serine (R00945, EC 2.1.2.1). Catalysed by glycine hydroxymethyltransferase: glyA (CLL_A1084).
Step 2: 5,10-Methylenetetrahydrofolate <=> 5,10-Methenyltetrahydrofolate. 5,10-Methylenetetrahydrofolate + NADP+ <=> 5,10-Methenyltetrahydrofolate + NADPH (R01220, EC 1.5.1.5). Catalysed by methylenetetrahydrofolate dehydrogenase (NADP+) / methenyltetrahydrofolate cyclohydrolase: folD (CLL_A2405).
Step 3: 5,10-Methenyltetrahydrofolate <=> 10-Formyltetrahydrofolate. 5,10-Methenyltetrahydrofolate + H2O <=> 10-Formyltetrahydrofolate + H+ (R01655, EC 3.5.4.9). Catalysed by methylenetetrahydrofolate dehydrogenase (NADP+) / methenyltetrahydrofolate cyclohydrolase: folD; methenyltetrahydrofolate cyclohydrolase: CLL_A2454.
Step 4: 10-Formyltetrahydrofolate <=> Tetrahydrofolate. Tetrahydrofolate + Formate + ATP <=> ADP + Orthophosphate + 10-Formyltetrahydrofolate (R00943, EC 6.3.4.3). Catalysed by formate--tetrahydrofolate ligase: fhs (CLL_A0173).

Further reactions
  5-Methyltetrahydrofolate <=> Tetrahydrofolate. 5-Methyltetrahydrofolate + L-Homocysteine <=> Tetrahydrofolate + L-Methionine (R00946, EC 2.1.1.13). Catalysed by 5-methyltetrahydrofolate--homocysteine methyltransferase: CLL_A2853.
  5,10-Methylenetetrahydrofolate <=> Dihydrofolate. dUMP + 5,10-Methylenetetrahydrofolate <=> Dihydrofolate + dTMP (R02101, EC 2.1.1.45). Catalysed by thymidylate synthase: thyA (CLL_A1349), thyA (CLL_A3448).
  Dihydrofolate <=> Tetrahydrofolate. Tetrahydrofolate + NAD+ <=> Dihydrofolate + NADH + H+ (R00936, EC 1.5.1.3). Catalysed by dihydrofolate reductase: folA (CLL_A3449).
  Dihydrofolate <=> Tetrahydrofolate. Tetrahydrofolate + NADP+ <=> Dihydrofolate + NADPH + H+ (R00939, EC 1.5.1.3). Catalysed by dihydrofolate reductase: folA.
  5,10-Methylenetetrahydrofolate => 5-Methyltetrahydrofolate. 5-Methyltetrahydrofolate + NAD+ <=> 5,10-Methylenetetrahydrofolate + NADH + H+ (R07168, EC 1.5.1.54). Catalysed by methylenetetrahydrofolate reductase (NADH): metF (CLL_A2856).
  Folinic acid => 5,10-Methenyltetrahydrofolate. ATP + Folinic acid + H+ <=> ADP + Orthophosphate + 5,10-Methenyltetrahydrofolate (R02301, EC 6.3.3.2). Catalysed by 5-formyltetrahydrofolate cyclo-ligase: CLL_A0346.
  5,10-Methenyltetrahydrofolate => Tetrahydrofolate. 5'-Phosphoribosylglycinamide + 5,10-Methenyltetrahydrofolate + H2O <=> 5'-Phosphoribosyl-N-formylglycinamide + Tetrahydrofolate (R04326, EC 2.1.2.2). Catalysed by phosphoribosylglycinamide formyltransferase 1: purN (CLL_A1107).
  10-Formyltetrahydrofolate => Tetrahydrofolate. L-Methionyl-tRNA + 10-Formyltetrahydrofolate <=> Tetrahydrofolate + N-Formylmethionyl-tRNA (R03940, EC 2.1.2.9). Catalysed by methionyl-tRNA formyltransferase: fmt (CLL_A1216).
  10-Formyltetrahydrofolate <=> Tetrahydrofolate. 10-Formyltetrahydrofolate + 5'-Phosphoribosylglycinamide <=> Tetrahydrofolate + 5'-Phosphoribosyl-N-formylglycinamide (R04325, EC 2.1.2.2). Catalysed by phosphoribosylglycinamide formyltransferase 1: purN.
  10-Formyltetrahydrofolate <=> Tetrahydrofolate. 10-Formyltetrahydrofolate + 1-(5'-Phosphoribosyl)-5-amino-4-imidazolecarboxamide <=> Tetrahydrofolate + 1-(5'-Phosphoribosyl)-5-formamido-4-imidazolecarboxamide (R04560, EC 2.1.2.3). Catalysed by phosphoribosylaminoimidazolecarboxamide formyltransferase / IMP cyclohydrolase: purH (CLL_A1108).
  Folate => Tetrahydrofolate. Tetrahydrofolate + 2 NAD+ <=> Folate + 2 NADH + 2 H+ (R00937, EC 1.5.1.3). Catalysed by dihydrofolate reductase: folA.
  Folate => Tetrahydrofolate. Tetrahydrofolate + 2 NADP+ <=> Folate + 2 NADPH + 2 H+ (R00940, EC 1.5.1.3). Catalysed by dihydrofolate reductase: folA.
  Folate <=> Dihydrofolate. Dihydrofolate + NAD+ <=> Folate + NADH + H+ (R02235, EC 1.5.1.3). Catalysed by dihydrofolate reductase: folA.
  Folate <=> Dihydrofolate. Dihydrofolate + NADP+ <=> Folate + NADPH + H+ (R02236, EC 1.5.1.3). Catalysed by dihydrofolate reductase: folA.

Modules complete in this genome
  C1-unit interconversion, prokaryotes (M00140)
